Cardiolipin Biosynthesis CL(20:3(11Z,14Z,17Z)/18:0/22:5(7Z,10Z,13Z,16Z,19Z)/22:5(4Z,7Z,10Z,13Z,16Z)) (SMP0318793)

Organism: Mus musculus
Category: Metabolite Pathway / Metabolic

Summary
Cardiolipin (CL) is an important component of the inner mitochondrial membrane where it constitutes about 20% of the total lipid composition. It is essential for the optimal function of numerous enzymes that are involved in mitochondrial energy metabolism (Wikipedia). Cardiolipin biosynthesis occurs mainly in the mitochondria, but there also exists an alternative synthesis route for CDP-diacylglycerol that takes place in the endoplasmic reticulum. This second route may supplement this pathway. All membrane-localized enzymes are coloured dark green in the image. First, dihydroxyacetone phosphate (or glycerone phosphate) from glycolysis is used by the cytosolic enzyme glycerol-3-phosphate dehydrogenase [NAD(+)] to synthesize sn-glycerol 3-phosphate. Second, the mitochondrial outer membrane enzyme glycerol-3-phosphate acyltransferase esterifies an acyl-group to the sn-1 position of sn-glycerol 3-phosphate to form 1-acyl-sn-glycerol 3-phosphate (lysophosphatidic acid or LPA). Third, the enzyme 1-acyl-sn-glycerol-3-phosphate acyltransferase converts LPA into phosphatidic acid (PA or 1,2-diacyl-sn-glycerol 3-phosphate) by esterifying an acyl-group to the sn-2 position of the glycerol backbone. PA is then transferred to the inner mitochondrial membrane to continue cardiolipin synthesis. Fourth, magnesium-dependent phosphatidate cytidylyltransferase catalyzes the conversion of PA into CDP-diacylglycerol. Fifth, CDP-diacylglycerol--glycerol-3-phosphate 3-phosphatidyltransferase synthesizes phosphatidylglycerophosphate (PGP). Sixth, phosphatidylglycerophosphatase and protein-tyrosine phosphatase dephosphorylates PGP to form phosphatidylglycerol (PG). Last, cardiolipin synthase catalyzes the synthesis of cardiolipin by transferring a phosphatidyl group from a second CDP-diacylglycerol to PG. It requires a divalent metal cation cofactor.

Reactions among these elements
1. Dihydroxyacetone phosphate + NADH => Glycerol 3-phosphate + NAD; catalysed by Glycerol-3-phosphate dehydrogenase [NAD(+)], cytoplasmic (Gpd1)

Proteins
Glycerol-3-phosphate dehydrogenase [NAD(+)], cytoplasmic (Gpd1, P13707); Glycerol-3-phosphate dehydrogenase [NAD(+)], cytoplasmic (Gpd1, Q5DTS5); 1-Acyl-sn-glycerol-3-phosphate acyltransferase epsilon (Agpat5, Q9D1E8); 1-acyl-sn-glycerol-3-phosphate acyltransferase epsilon (Agpat5, Q8CGN6); Phosphatidate cytidylyltransferase 2 (Cds2, Q99L43); Phosphatidate cytidylyltransferase 2 (Cds2, Q6NSU1); CDP-diacylglycerol--glycerol-3-phosphate 3-phosphatidyltransferase, mitochondrial (Pgs1, Q8BHF7); CDP-diacylglycerol--glycerol-3-phosphate 3-phosphatidyltransferase, mitochondrial (Pgs1, Q8R4R7); Phosphatidylglycerophosphatase and protein-tyrosine phosphatase 1 (Ptpmt1, Q66GT5); Phosphatidylglycerophosphatase and protein-tyrosine phosphatase 1 (Ptpmt1, Q9D622); Glycerol-3-phosphate acyltransferase; Cardiolipin synthase

Genes in the diagram
Gpam, Crls1

Metabolites
CDP-DG(22:5(7Z,10Z,13Z,16Z,19Z)/22:5(4Z,7Z,10Z,13Z,16Z)); Coenzyme A; Cytidine monophosphate; Cytidine triphosphate; Dihydroxyacetone phosphate; Eicosatrienoyl-CoA; Glycerol 3-phosphate; Hydrogen Ion; NAD; NADH; PG(16:0/16:0); Phosphate; Pyrophosphate; Stearoyl-CoA; Water

References
PMID 3027100, PMID 3755721, PMID 3015943, PMID 1721057, PMID 16682971, PMID 16141072